One subsystem of HOP62 (SysBioChalmers/EnzymeConstrained_humanModels), a genome-scale metabolic model of Homo sapiens: 601 reactions (part 2 of 2).

379. Exchange of 12-Hydroperoxyeicosa-5, 8, 10, 14-Tetraenoate
   12(S)-HPETE [extracellular] ⇌ 12(S)-HPETE [boundary]

380. Exchange of 5(S)-HPETE
   5(S)-HPETE [extracellular] ⇌ 5(S)-HPETE [boundary]

381. Exchange of S-Adenosyl-L-Methionine
   SAM [extracellular] ⇌ SAM [boundary]

382. Exchange of 13(S)-HPODE
   13(S)-HPODE [extracellular] ⇌ 13(S)-HPODE [boundary]

383. Transport of 5Beta-Cholestane-3Alpha, 7Alpha, 12Alpha, 24S, 25-Pentol, ABC Transport
   5beta-cholestane-3alpha,7alpha,12alpha,24s,25-pentol [extracellular] ⇌ 5beta-cholestane-3alpha,7alpha,12alpha,24s,25-pentol [boundary]

384. Exchange of 15-Hydroxy- (8Z, 11Z, 13E)-Eicosatrienoate
   15(S)-HETrE [extracellular] ⇌ 15(S)-HETrE [boundary]

385. Exchange of Androsterone Sulfate
   androsterone sulfate [extracellular] ⇌ androsterone sulfate [boundary]

386. Exchange of Homogentisate
   homogentisate [extracellular] ⇌ homogentisate [boundary]

387. Exchange of 2-Linoleoylglycerophosphocholine
   2-Linoleoylglycerophosphocholine [extracellular] ⇌ 2-Linoleoylglycerophosphocholine [boundary]

388. Exchange of 2-Oleoylglycerophosphocholine
   2-Oleoylglycerophosphocholine [extracellular] ⇌ 2-Oleoylglycerophosphocholine [boundary]

389. Exchange of 2-Stearoylglycerophosphocholine
   2-Stearoylglycerophosphocholine [extracellular] ⇌ 2-Stearoylglycerophosphocholine [boundary]

390. Exchange of 1-Arachidonoyl-Glycero-3-Phosphocholine
   1-Arachidonoyl-Glycero-3-Phosphocholine [extracellular] ⇌ 1-Arachidonoyl-Glycero-3-Phosphocholine [boundary]

391. Exchange of 1-Docosahexaenoylglycerophosphocholine
   1-Docosahexaenoylglycerophosphocholine [extracellular] ⇌ 1-Docosahexaenoylglycerophosphocholine [boundary]

392. Exchange of 1-Eicosadienoylglycerophosphocholine (Delta 11, 14)
   1-Eicosadienoylglycerophosphocholine (Delta 11,14) [extracellular] ⇌ 1-Eicosadienoylglycerophosphocholine (Delta 11,14) [boundary]

393. Exchange of 1-Eicosatrienoylglycerophosphocholine (Delta 11, 14, 17)
   1-Eicosatrienoylglycerophosphocholine (Delta 11, 14, 17) [extracellular] ⇌ 1-Eicosatrienoylglycerophosphocholine (Delta 11, 14, 17) [boundary]

394. Exchange of 1-Heptadecanoylglycerophosphocholine
   1-Heptadecanoylglycerophosphocholine [extracellular] ⇌ 1-Heptadecanoylglycerophosphocholine [boundary]

395. Exchange of 1-Linoleoylglycerophosphocholine (Delta 9, 12)
   1-Linoleoylglycerophosphocholine (Delta 9,12) [extracellular] ⇌ 1-Linoleoylglycerophosphocholine (Delta 9,12) [boundary]

396. Exchange of 1-Myristoylglycerophosphocholine
   1-Myristoylglycerophosphocholine [extracellular] ⇌ 1-Myristoylglycerophosphocholine [boundary]

397. Exchange of 1-Pentadecanoylglycerophosphocholine, Sn1-Lpc (15:0)
   1-Pentadecanoylglycerophosphocholine, Sn1-Lpc (15:0) [extracellular] ⇌ 1-Pentadecanoylglycerophosphocholine, Sn1-Lpc (15:0) [boundary]

398. Exchange of 1-Octadeca-Trienoylglycerophosphocholine, Sn1-Lpc (18:3, Delta 9, 12, 15)
   1-Octadeca-Trienoylglycerophosphocholine, Sn1-Lpc (18:3, Delta 9, 12, 15) [extracellular] ⇌ 1-Octadeca-Trienoylglycerophosphocholine, Sn1-Lpc (18:3, Delta 9, 12, 15) [boundary]

399. Exchange of 1-Octadeca-Trienoylglycerophosphocholine, Sn1-Lpc (18:3, Delta 6, 9, 12)
   1-Octadeca-Trienoylglycerophosphocholine, Sn1-Lpc (18:3, Delta 6, 9, 12) [extracellular] ⇌ 1-Octadeca-Trienoylglycerophosphocholine, Sn1-Lpc (18:3, Delta 6, 9, 12) [boundary]

400. Exchange of 1-NoNADecanoylglycerophosphocholine, Sn1-Lpc (19:0)
   1-Nonadecanoylglycerophosphocholine, Sn1-Lpc (19:0) [extracellular] ⇌ 1-Nonadecanoylglycerophosphocholine, Sn1-Lpc (19:0) [boundary]

401. Exchange of 1-Eicosenoylglycerophosphocholine (Delta 11) , Sn1-Lpc (20:1)
   1-Eicosenoylglycerophosphocholine (Delta 11) ,Sn1-Lpc (20:1) [extracellular] ⇌ 1-Eicosenoylglycerophosphocholine (Delta 11) ,Sn1-Lpc (20:1) [boundary]

402. Exchange of 1-Dihomo-Linolenoylglycerophosphocholine (20:3, Delta 8, 11, 14), Lysopc A C20:3
   1-Dihomo-Linolenoylglycerophosphocholine (20:3, Delta 8, 11, 14), Lysopc A C20:3 [extracellular] ⇌ 1-Dihomo-Linolenoylglycerophosphocholine (20:3, Delta 8, 11, 14), Lysopc A C20:3 [boundary]

403. Exchange of 1-Eicosatetraenoylglycerophosphocholine (Delta 8, 11, 14, 17), Sn1-Lpc (20:4)
   1-Eicosatetraenoylglycerophosphocholine (Delta 8, 11, 14, 17), Sn1-Lpc (20:4) [extracellular] ⇌ 1-Eicosatetraenoylglycerophosphocholine (Delta 8, 11, 14, 17), Sn1-Lpc (20:4) [boundary]

404. Exchange of 1-Eicosapentenoylglycerophosphocholine (Delta 5, 8, 11, 14, 17), Sn1-Lpc (20:5)
   1-Eicosapentenoylglycerophosphocholine (Delta 5, 8, 11, 14, 17), Sn1-Lpc (20:5) [extracellular] ⇌ 1-Eicosapentenoylglycerophosphocholine (Delta 5, 8, 11, 14, 17), Sn1-Lpc (20:5) [boundary]

405. Exchange of 1-Docosatetraenoylglycerophosphocholine (Delta 7, 10, 13, 16), Sn1-Lpc (22:4)
   1-Docosatetraenoylglycerophosphocholine (Delta 7, 10, 13, 16), Sn1-Lpc (22:4) [extracellular] ⇌ 1-Docosatetraenoylglycerophosphocholine (Delta 7, 10, 13, 16), Sn1-Lpc (22:4) [boundary]

406. Exchange of 1-Docosapentenoylglycerophosphocholine (Delta 7, 10, 13, 16, 19), Sn1-Lpc (22:5)-W3
   1-Docosapentenoylglycerophosphocholine (Delta 7, 10, 13, 16, 19), Sn1-Lpc (22:5)-W3 [extracellular] ⇌ 1-Docosapentenoylglycerophosphocholine (Delta 7, 10, 13, 16, 19), Sn1-Lpc (22:5)-W3 [boundary]

407. Exchange of 1-Docosapentenoylglycerophosphocholine (Delta 4, 7, 10, 13, 16), Sn1-Lpc (22:5)-W6
   1-Docosapentenoylglycerophosphocholine (Delta 4, 7, 10, 13, 16), Sn1-Lpc (22:5)-W6 [extracellular] ⇌ 1-Docosapentenoylglycerophosphocholine (Delta 4, 7, 10, 13, 16), Sn1-Lpc (22:5)-W6 [boundary]

408. Exchange of 1-Docosahexenoylglycerophosphocholine (Delta 4, 7, 10, 13, 16, 19), Sn1-Lpc (22:6)
   1-Docosahexenoylglycerophosphocholine (Delta 4, 7, 10, 13, 16, 19), Sn1-Lpc (22:6) [extracellular] ⇌ 1-Docosahexenoylglycerophosphocholine (Delta 4, 7, 10, 13, 16, 19), Sn1-Lpc (22:6) [boundary]

409. Exchange of 1-Lignocericylglycerophosphocholine (24:0), Lysopc A C24
   1-Lignocericylglycerophosphocholine (24:0), Lysopc A C24 [extracellular] ⇌ 1-Lignocericylglycerophosphocholine (24:0), Lysopc A C24 [boundary]

410. Exchange of 1-Oleoylglycerophosphocholine (Delta 9)
   1-Oleoylglycerophosphocholine (Delta 9) [extracellular] ⇌ 1-Oleoylglycerophosphocholine (Delta 9) [boundary]

411. Exchange of 1-Palmitoylglycerophosphocholine
   1-Palmitoylglycerophosphocholine [extracellular] ⇌ 1-Palmitoylglycerophosphocholine [boundary]

412. Exchange of 1-Palmitoleoylglycerophosphocholine (Delta 9)
   1-Palmitoleoylglycerophosphocholine (Delta 9) [extracellular] ⇌ 1-Palmitoleoylglycerophosphocholine (Delta 9) [boundary]

413. Exchange of 1-Stearoylglycerophosphocholine
   1-Stearoylglycerophosphocholine [extracellular] ⇌ 1-Stearoylglycerophosphocholine [boundary]

414. Exchange of Erythro-5-Hydroxy-L-Lysinium
   L-hydroxylysine [extracellular] ⇌ L-hydroxylysine [boundary]

415. Exchange of 1-Didecanoylglycerophosphoethanolamine (C12:0 Pe)
   1-Didecanoylglycerophosphoethanolamine (C12:0 Pe) [extracellular] ⇌ 1-Didecanoylglycerophosphoethanolamine (C12:0 Pe) [boundary]

416. Exchange of 1-Tridecanoylglycerophosphoethanolamine (C13:0 Pe)
   1-Tridecanoylglycerophosphoethanolamine (C13:0 Pe) [extracellular] ⇌ 1-Tridecanoylglycerophosphoethanolamine (C13:0 Pe) [boundary]

417. Exchange of 1-Myristoylglycerophosphoethanolamine (C14:0 Pe)
   1-Myristoylglycerophosphoethanolamine (C14:0 Pe) [extracellular] ⇌ 1-Myristoylglycerophosphoethanolamine (C14:0 Pe) [boundary]

418. Exchange of 1-Pentadecanoylglycerophosphoethanolamine (C15:0 Pe)
   1-Pentadecanoylglycerophosphoethanolamine (C15:0 Pe) [extracellular] ⇌ 1-Pentadecanoylglycerophosphoethanolamine (C15:0 Pe) [boundary]

419. Exchange of 1-Hexadecenoylglycerophosphoethanolamine (C16:1 Pe, Delta 9)
   1-Hexadecenoylglycerophosphoethanolamine (C16:1 Pe, Delta 9) [extracellular] ⇌ 1-Hexadecenoylglycerophosphoethanolamine (C16:1 Pe, Delta 9) [boundary]

420. Exchange of 1-Heptadecanoylglycerophosphoethanolamine (C17:0 Pe)
   1-Heptadecanoylglycerophosphoethanolamine (C17:0 Pe) [extracellular] ⇌ 1-Heptadecanoylglycerophosphoethanolamine (C17:0 Pe) [boundary]

421. Exchange of 1-Eicosatrienoylglycerophosphoethanolamine (Delta 11, 14, 17), Lpe (20:3)
   1-Eicosatrienoylglycerophosphoethanolamine (Delta 11, 14, 17), Lpe (20:3) [extracellular] ⇌ 1-Eicosatrienoylglycerophosphoethanolamine (Delta 11, 14, 17), Lpe (20:3) [boundary]

422. Exchange of 1-Docosahexenoylglyceroethanolamine (Delta 4, 7, 10, 13, 16, 19), Lpe (22:6)
   1-Docosahexenoylglyceroethanolamine (Delta 4, 7, 10, 13, 16, 19), Lpe (22:6) [extracellular] ⇌ 1-Docosahexenoylglyceroethanolamine (Delta 4, 7, 10, 13, 16, 19), Lpe (22:6) [boundary]

423. Exchange of 2-Linoleoylglycerophosphoethanolamine
   2-Linoleoylglycerophosphoethanolamine [extracellular] ⇌ 2-Linoleoylglycerophosphoethanolamine [boundary]

424. Exchange of 1-Arachidonoyl-Sn-Glycero-3-Phosphoethanolamine
   1-Arachidonoyl-Sn-Glycero-3-Phosphoethanolamine [extracellular] ⇌ 1-Arachidonoyl-Sn-Glycero-3-Phosphoethanolamine [boundary]

425. Exchange of 1-Dihomo-Linolenoylglycerophosphoethanolamine (20:3, Delta 8, 11, 14)
   1-Dihomo-Linolenoylglycerophosphoethanolamine (20:3, Delta 8, 11, 14) [extracellular] ⇌ 1-Dihomo-Linolenoylglycerophosphoethanolamine (20:3, Delta 8, 11, 14) [boundary]

426. Exchange of 1-Linoleoylglycerophosphoethanolamine (Delta 9, 12)
   1-Linoleoylglycerophosphoethanolamine (Delta 9,12) [extracellular] ⇌ 1-Linoleoylglycerophosphoethanolamine (Delta 9,12) [boundary]

427. Exchange of 1-Oleoylglycerophosphoethanolamine (Delta 9)
   1-Oleoylglycerophosphoethanolamine (Delta 9) [extracellular] ⇌ 1-Oleoylglycerophosphoethanolamine (Delta 9) [boundary]

428. Exchange of 1-Palmitoylglycerophosphoethanolamine
   1-Palmitoylglycerophosphoethanolamine [extracellular] ⇌ 1-Palmitoylglycerophosphoethanolamine [boundary]

429. Exchange of 1-Stearoylglycerophosphoethanolamine
   1-Stearoylglycerophosphoethanolamine [extracellular] ⇌ 1-Stearoylglycerophosphoethanolamine [boundary]

430. Exchange of Sphingomyelin (D18:0/24:1)
   Sm (D18:0/24:1), Sphingomyelin [extracellular] ⇌ Sm (D18:0/24:1), Sphingomyelin [boundary]

431. Exchange of Sphingomyelin (D18:1/14:0)
   Sm (D18:1/14:0), Sphingomyelin [extracellular] ⇌ Sm (D18:1/14:0), Sphingomyelin [boundary]

432. Exchange of Sphingomyelin (D18:1/15:0)
   Sm (D18:1/15:0), Sphingomyelin [extracellular] ⇌ Sm (D18:1/15:0), Sphingomyelin [boundary]

433. Exchange of Sphingomyelin (D18:1/16:0)
   Sm (D18:1/16:0), Sphingomyelin [extracellular] ⇌ Sm (D18:1/16:0), Sphingomyelin [boundary]

434. Exchange of Sphingomyelin (D18:1/16:1)
   Sm (D18:1/16:1), Sphingomyelin [extracellular] ⇌ Sm (D18:1/16:1), Sphingomyelin [boundary]

435. Exchange of Sphingomyelin (D18:1/17:0)
   Sm (D18:1/17:0), Sphingomyelin [extracellular] ⇌ Sm (D18:1/17:0), Sphingomyelin [boundary]

436. Exchange of Sphingomyelin (D18:1/18:0)
   Sm (D18:1/18:0), Sphingomyelin [extracellular] ⇌ Sm (D18:1/18:0), Sphingomyelin [boundary]

437. Exchange of Sphingomyelin (D18:1/18:1)
   Sm (D18:1/18:1), Sphingomyelin [extracellular] ⇌ Sm (D18:1/18:1), Sphingomyelin [boundary]

438. Exchange of Sphingomyelin (D18:1/20:0)
   Sm (D18:1/20:0), Sphingomyelin [extracellular] ⇌ Sm (D18:1/20:0), Sphingomyelin [boundary]

439. Exchange of Sphingomyelin (D18:1/20:1)
   Sm (D18:1/20:1), Sphingomyelin [extracellular] ⇌ Sm (D18:1/20:1), Sphingomyelin [boundary]

440. Exchange of Sphingomyelin (D18:1/21:0)
   Sm (D18:1/21:0), Sphingomyelin [extracellular] ⇌ Sm (D18:1/21:0), Sphingomyelin [boundary]

441. Exchange of Sphingomyelin (D18:1/22:0)
   Sm (D18:1/22:0), Sphingomyelin [extracellular] ⇌ Sm (D18:1/22:0), Sphingomyelin [boundary]

442. Exchange of Sphingomyelin (D18:1/22:1)
   Sm (D18:1/22:1), Sphingomyelin [extracellular] ⇌ Sm (D18:1/22:1), Sphingomyelin [boundary]

443. Exchange of Sphingomyelin (D18:1/23:0)
   Sm (D18:1/23:0), Sphingomyelin [extracellular] ⇌ Sm (D18:1/23:0), Sphingomyelin [boundary]

444. Exchange of Sphingomyelin (D18:0/24:0)
   Sm (D18:0/24:0), Sphingomyelin [extracellular] ⇌ Sm (D18:0/24:0), Sphingomyelin [boundary]

445. Exchange of Sphingomyelin (D18:0/25:0)
   Sm (D18:0/25:0), Sphingomyelin [extracellular] ⇌ Sm (D18:0/25:0), Sphingomyelin [boundary]

446. Exchange of W-Hydroxyl Arachidonic Acid
   10-HETE [extracellular] ⇌ 10-HETE [boundary]

447. Exchange of 1-Vaccenoyl-Cholesterol, Cholesterol-Ester (18:1, Delta 11)
   1-Vaccenoyl-Cholesterol, Cholesterol-Ester (18:1, Delta 11) [extracellular] ⇌ 1-Vaccenoyl-Cholesterol, Cholesterol-Ester (18:1, Delta 11) [boundary]

448. Exchange of 1-Linoleoyl-Cholesterol, Cholesterol-Ester (18:2, Delta 9, 12)
   1-Linoleoyl-Cholesterol, Cholesterol-Ester (18:2, Delta 9, 12) [extracellular] ⇌ 1-Linoleoyl-Cholesterol, Cholesterol-Ester (18:2, Delta 9, 12) [boundary]

449. Exchange of 1-Gamma-Linolenoyl-Cholesterol, Cholesterol-Ester (18:3, Delta 6, 9, 12)
   1-Gamma-Linolenoyl-Cholesterol, Cholesterol-Ester (18:3, Delta 6, 9, 12) [extracellular] ⇌ 1-Gamma-Linolenoyl-Cholesterol, Cholesterol-Ester (18:3, Delta 6, 9, 12) [boundary]

450. Exchange of Cholesteryl Arachidonate, Cholesterol-Ester (20:4, Delta 5, 8, 11, 14)
   Cholesteryl Arachidonate, Cholesterol-Ester (20:4, Delta 5,8,11,14) [extracellular] ⇌ Cholesteryl Arachidonate, Cholesterol-Ester (20:4, Delta 5,8,11,14) [boundary]

451. Exchange of 1-Timnodnoyl-Cholesterol, Cholesterol-Ester (20:5, Delta 5, 8, 11, 14, 17)
   1-Timnodnoyl-Cholesterol, Cholesterol-Ester (20:5, Delta 5,8,11,14,17) [extracellular] ⇌ 1-Timnodnoyl-Cholesterol, Cholesterol-Ester (20:5, Delta 5,8,11,14,17) [boundary]

452. Exchange of Cholesteryl Docosahexanoate, Cholesterol-Ester (22:6, Delta 4, 7, 10, 13, 16, 19)
   Cholesteryl Docosahexanoate, Cholesterol-Ester (22:6, Delta 4,7,10,13,16,19) [extracellular] ⇌ Cholesteryl Docosahexanoate, Cholesterol-Ester (22:6, Delta 4,7,10,13,16,19) [boundary]

453. Exchange of 11-Cis-Eicosenoate
   cis-gondoic acid [extracellular] ⇌ cis-gondoic acid [boundary]

454. Exchange of Laurate
   lauric acid [extracellular] ⇌ lauric acid [boundary]

455. Exchange of Tetradecenoate (N-C14:1)
   (9E)-tetradecenoic acid [extracellular] ⇌ (9E)-tetradecenoic acid [boundary]

456. Exchange of Hippurate (Benzoylglycinate)
   hippurate [extracellular] ⇌ hippurate [boundary]

457. P-Cresol Exchange
   P-Cresol [extracellular] ⇌ P-Cresol [boundary]

458. Exchange of MetHisLys
   Methionyl-Histidyl-Lysine [extracellular] ⇌ Methionyl-Histidyl-Lysine [boundary]

459. Exchange of Sphingomyelin
   SM pool [extracellular] ⇌ SM pool [boundary]

460. Exchange of N-Acetylgalactosamine
   N-acetylgalactosamine [extracellular] ⇌ N-acetylgalactosamine [boundary]

461. Exchange of N-Acetylneuraminate
   N-acetylneuraminate [extracellular] ⇌ N-acetylneuraminate [boundary]

462. Exchange of Phosphorylase-Limit Dextrin
   glycogenin G4G4 [extracellular] ⇌ glycogenin G4G4 [boundary]

463. Exchange of 3Alpha, 7Alpha-Dihydroxy-5Beta-Cholestanate
   3alpha,7alpha-dihydroxy-5beta-cholestanate [extracellular] ⇌ 3alpha,7alpha-dihydroxy-5beta-cholestanate [boundary]

464. Exchange of 3Alpha, 7Alpha, 12Alpha-Trihydroxy-5Beta-Cholestanoate
   3alpha,7alpha,12alpha-trihydroxy-5beta-cholestanate [extracellular] ⇌ 3alpha,7alpha,12alpha-trihydroxy-5beta-cholestanate [boundary]

465. Exchange of 5Beta-Cholestane-3Alpha, 7Alpha, 26-Triol
   5beta-cholestane-3alpha,7alpha,26-triol [extracellular] ⇌ 5beta-cholestane-3alpha,7alpha,26-triol [boundary]

466. Exchange of 7Alpha-Hydroxycholest-4-En-3-One
   7alpha-hydroxycholest-4-en-3-one [extracellular] ⇌ 7alpha-hydroxycholest-4-en-3-one [boundary]

467. Exchange of 7Alpha, 12Alpha-Dihydroxycholest-4-En-3-One
   7alpha,12alpha-dihydroxycholest-4-en-3-one [extracellular] ⇌ 7alpha,12alpha-dihydroxycholest-4-en-3-one [boundary]

468. Exchange of 7-Ketolithocholate
   7-Ketolithocholate [extracellular] ⇌ 7-Ketolithocholate [boundary]

469. Exchange of Ppi
   PPi [extracellular] ⇌ PPi [boundary]

470. Exchange of Ammonia
   NH4+ [extracellular] ⇌ NH4+ [boundary]

471. Exchange of Glcr
   D-glucarate [extracellular] ⇌ D-glucarate [boundary]

472. Exchange of 1, 4-Butanediammonium
   putrescine [extracellular] ⇌ putrescine [boundary]

473. Exchange of Phenylpyruvate
   phenylpyruvate [extracellular] ⇌ phenylpyruvate [boundary]

474. Exchange of Tyramine
   tyramine [extracellular] ⇌ tyramine [boundary]

475. 2-Hydroxyphenylacetate
   2-hydroxyphenylacetate [extracellular] ⇌ 2-hydroxyphenylacetate [boundary]

476. Exchange of 18R-Hydroxy-5Z,8Z,11Z,14Z,16E-Eicosapentaenoic Acid
   (18R)-HEPE [extracellular] ⇌ (18R)-HEPE [boundary]

477. Exchange of (+-)-5-Hydroxy-6E,8Z,11Z,14Z,17Z-Eicosapentaenoic Acid
   5(S)-HEPE [extracellular] ⇌ 5(S)-HEPE [boundary]

478. Exchange of 5,15-Dihydroxyeicosatetraenoic Acid
   5,15-DiHETE [extracellular] ⇌ 5,15-DiHETE [boundary]

479. Exchange of 15-Deoxy-Prostaglandin J2
   15-deoxy-prostaglandin J2 [extracellular] ⇌ 15-deoxy-prostaglandin J2 [boundary]

480. Exchange of 11-Dehydrothromboxane B2
   11-dehydro-thromboxane B2 [extracellular] ⇌ 11-dehydro-thromboxane B2 [boundary]

481. Exchange of Tryptamine
   tryptamine [extracellular] ⇌ tryptamine [boundary]

482. Exchange of N-Methylsalsolinol
   N-methylsalsolinol [extracellular] ⇌ N-methylsalsolinol [boundary]

483. Exchange of N(Tele)-Methylhistaminium
   N-methylhistamine [extracellular] ⇌ N-methylhistamine [boundary]

484. Exchange of Sphingosine
   sphingosine [extracellular] ⇌ sphingosine [boundary]

485. Exchange of Trans-Hexadec-2-Enoyl Carnitine
   hexadecenoylcarnitine(9) [extracellular] ⇌ hexadecenoylcarnitine(9) [boundary]

486. Exchange of 5,10-Methylenetetrahydrofolate
   5,10-methylene-THF [extracellular] ⇌ 5,10-methylene-THF [boundary]

487. Exchange of Protoporphyrin
   protoporphyrin [extracellular] ⇌ protoporphyrin [boundary]

488. Exchange of Quinonoid Dihydrobiopterin
   quinonoid dihydrobiopterin [extracellular] ⇌ quinonoid dihydrobiopterin [boundary]

489. Exchange of Selenomethionine
   selenomethionine [extracellular] ⇌ selenomethionine [boundary]

490. Exchange of N(1)-Acetylspermidine
   N1-acetylspermidine [extracellular] ⇌ N1-acetylspermidine [boundary]

491. Exchange of Calcitriol
   calcitriol [extracellular] ⇌ calcitriol [boundary]

492. Exchange of D-Fructose 1,6-Bisphosphate
   fructose-1,6-bisphosphate [extracellular] ⇌ fructose-1,6-bisphosphate [boundary]

493. Exchange of Cocaine
   cocaine [extracellular] ⇌ cocaine [boundary]

494. Exchange of Dopamine 4-O-Glucuronide
   Dopamine-4-O-Glucuronide [extracellular] ⇌ Dopamine-4-O-Glucuronide [boundary]

495. Exchange of Dopamine 3-O-Glucuronide
   Dopamine-3-O-Glucuronide [extracellular] ⇌ Dopamine-3-O-Glucuronide [boundary]

496. Exchange of 5-S-Glutathionyl-Dopamine
   5-S-glutathionyl-dopamine [extracellular] ⇌ 5-S-glutathionyl-dopamine [boundary]

497. Exchange/Demand Reaction
   GD3 [extracellular] ⇌ GD3 [boundary]

498. Exchange/Demand Reaction
   glucosylceramide pool [extracellular] ⇌ glucosylceramide pool [boundary]

499. Exchange/Demand Reaction
   GM3 [extracellular] ⇌ GM3 [boundary]

500. Exchange of Gd2
   GD2 [extracellular] ⇌ GD2 [boundary]

501. Exchange of Gd1A
   GD1a [extracellular] ⇌ GD1a [boundary]

502. EX_12dhchol(e)
   12-Dehydrocholic acid; 12-Oxodeoxycholic acid; 12oxo-3alpha,7alpha-Dihydroxy-5beta-cholan-24-oic acid [extracellular] ⇌ 12-Dehydrocholic acid; 12-Oxodeoxycholic acid; 12oxo-3alpha,7alpha-Dihydroxy-5beta-cholan-24-oic acid [boundary]

503. EX_3dhcdchol(e)
   3-Dehydrochenodeoxychollyc acid; 7oxo-3alpha-hydroxy-5beta-cholan-24-oic acid [extracellular] ⇌ 3-Dehydrochenodeoxychollyc acid; 7oxo-3alpha-hydroxy-5beta-cholan-24-oic acid [boundary]

504. EX_3dhchol(e)
   3-Dehydrocholic acid; 3oxo-7alpha,12alpha-Dihydroxy-5beta-cholan-24-oic acid [extracellular] ⇌ 3-Dehydrocholic acid; 3oxo-7alpha,12alpha-Dihydroxy-5beta-cholan-24-oic acid [boundary]

505. EX_3dhdchol(e)
   3-dehydro-Deoxycholate [extracellular] ⇌ 3-dehydro-Deoxycholate [boundary]

506. EX_3dhlchol(e)
   3-dehydro-Lithocholate [extracellular] ⇌ 3-dehydro-Lithocholate [boundary]

507. EX_7dhcdchol(e)
   7-Dehydrochenodeoxycholic acid; 7oxo-3alpha-hydroxy-5beta-cholan-24-oic acid [extracellular] ⇌ 7-Dehydrochenodeoxycholic acid; 7oxo-3alpha-hydroxy-5beta-cholan-24-oic acid [boundary]

508. EX_7dhchol(e)
   7-Dehydrocholic acid; 7-Oxodeoxycholic acid; 7oxo-3alpha,12alpha-Dihydroxy-5beta-cholan-24-oic acid [extracellular] ⇌ 7-Dehydrocholic acid; 7-Oxodeoxycholic acid; 7oxo-3alpha,12alpha-Dihydroxy-5beta-cholan-24-oic acid [boundary]

509. EX_ca24g(e)
   Cholic acid-24glucuronide, CA-24G [extracellular] ⇌ Cholic acid-24glucuronide, CA-24G [boundary]

510. EX_ca3s(e)
   Cholic acid 3-sulfate [extracellular] ⇌ Cholic acid 3-sulfate [boundary]

511. EX_cdca24g(e)
   Chenodeoxycholic acid-24glucuronide, CDCA-24G [extracellular] ⇌ Chenodeoxycholic acid-24glucuronide, CDCA-24G [boundary]

512. EX_cdca3g(e)
   Chenodeoxycholic acid-3glucuronide, CDCA-3G [extracellular] ⇌ Chenodeoxycholic acid-3glucuronide, CDCA-3G [boundary]

513. EX_coprost(e)
   Coprostanol [extracellular] ⇌ Coprostanol [boundary]

514. EX_dca24g(e)
   Deoxycholic acid-24glucuronide, CDA-24G [extracellular] ⇌ Deoxycholic acid-24glucuronide, CDA-24G [boundary]

515. EX_dca3g(e)
   Deoxycholic acid-3glucuronide, CDA-3G [extracellular] ⇌ Deoxycholic acid-3glucuronide, CDA-3G [boundary]

516. EX_dca3s(e)
   Deoxycholic acid 3-sulfate [extracellular] ⇌ Deoxycholic acid 3-sulfate [boundary]

517. EX_gca3s(e)
   Glycocholic acid 3-sulfate [extracellular] ⇌ Glycocholic acid 3-sulfate [boundary]

518. EX_gcdca3s(e)
   Glycochenodeoxycholic acid 3-sulfate [extracellular] ⇌ Glycochenodeoxycholic acid 3-sulfate [boundary]

519. EX_gdca3s(e)
   Glycodeoxycholic acid 3-sulfate [extracellular] ⇌ Glycodeoxycholic acid 3-sulfate [boundary]

520. EX_gudca3s(e)
   Glycoursodeoxycholic acid 3-sulfate [extracellular] ⇌ Glycoursodeoxycholic acid 3-sulfate [boundary]

521. EX_hca24g(e)
   Hyocholic acid-24glucuronide, HCA-24G [extracellular] ⇌ Hyocholic acid-24glucuronide, HCA-24G [boundary]

522. EX_hca6g(e)
   Hyocholic acid-6glucuronide, HCA-6G [extracellular] ⇌ Hyocholic acid-6glucuronide, HCA-6G [boundary]

523. EX_hdca24g(e)
   Hyodeoxycholic acid-24glucuronide, HDCA-24G [extracellular] ⇌ Hyodeoxycholic acid-24glucuronide, HDCA-24G [boundary]

524. EX_hdca6g(e)
   Hyodeoxycholic acid-6glucuronide, HDCA-6G [extracellular] ⇌ Hyodeoxycholic acid-6glucuronide, HDCA-6G [boundary]

525. EX_hyochol(e)
   Hyocholic acid; gamma-Muricholate [extracellular] ⇌ Hyocholic acid; gamma-Muricholate [boundary]

526. EX_icdchol(e)
   Isochenodeoxycholic acid; 3beta,7alpha-Dihydroxy-5beta-cholanic acid [extracellular] ⇌ Isochenodeoxycholic acid; 3beta,7alpha-Dihydroxy-5beta-cholanic acid [boundary]

527. EX_isochol(e)
   Isochenodeoxycholic acid; 3beta,7alpha,12alpha-Trihydroxy-5beta-cholanic acid [extracellular] ⇌ Isochenodeoxycholic acid; 3beta,7alpha,12alpha-Trihydroxy-5beta-cholanic acid [boundary]

528. EX_lca24g(e)
   Lithocholic acid-24glucuronide, CDCA-24G [extracellular] ⇌ Lithocholic acid-24glucuronide, CDCA-24G [boundary]

529. EX_lca3g(e)
   Lithocholic acid-3glucuronide, CDCA-3G [extracellular] ⇌ Lithocholic acid-3glucuronide, CDCA-3G [boundary]

530. EX_lca3s(e)
   Lithocholic acid 3-sulfate [extracellular] ⇌ Lithocholic acid 3-sulfate [boundary]

531. EX_tca3s(e)
   Taurocholic acid 3-sulfate [extracellular] ⇌ Taurocholic acid 3-sulfate [boundary]

532. EX_tcdca3s(e)
   Taurochenodeoxycholic acid 3-sulfate [extracellular] ⇌ Taurochenodeoxycholic acid 3-sulfate [boundary]

533. EX_tdca3s(e)
   Taurodeoxycholic acid 3-sulfate [extracellular] ⇌ Taurodeoxycholic acid 3-sulfate [boundary]

534. EX_thyochol(e)
   Taurohyocholic acid; N-(3alpha,6alpha,7alpha-Trihydroxy-5beta-cholan-24-oyl)taurine [extracellular] ⇌ Taurohyocholic acid; N-(3alpha,6alpha,7alpha-Trihydroxy-5beta-cholan-24-oyl)taurine [boundary]

535. EX_tudca3s(e)
   Tauroursodeoxycholic acid 3-sulfate [extracellular] ⇌ Tauroursodeoxycholic acid 3-sulfate [boundary]

536. EX_uchol(e)
   Ursocholic acid; 3alpha,7beta,12alpha-Trihydroxy-5beta-cholan-24-oic acid; 3alpha,7beta,12alpha-Trihydroxy-5beta-cholanic acid; 7beta-Hydroxyisocholic acid; 7-Epicholic acid [extracellular] ⇌ Ursocholic acid; 3alpha,7beta,12alpha-Trihydroxy-5beta-cholan-24-oic acid; 3alpha,7beta,12alpha-Trihydroxy-5beta-cholanic acid; 7beta-Hydroxyisocholic acid; 7-Epicholic acid [boundary]

537. EX_udca3s(e)
   Ursodeoxycholic acid 3-sulfate [extracellular] ⇌ Ursodeoxycholic acid 3-sulfate [boundary]

538. exchange reaction for 31-O-desmethyl tacrolimus in intestinal lumen
   31-DMT or M-II, 31-O-desmethyl tacrolimus [extracellular] ⇌ 31-DMT or M-II, 31-O-desmethyl tacrolimus [boundary]

539. exchange reaction for 3-hydroxy pravastatin in portal blood
   3'-S-hydroxy-pravastatin [extracellular] ⇌ 3'-S-hydroxy-pravastatin [boundary]

540. exchange reaction for 3-alpha-iso-pravastatin in portal blood
   3-alpha-iso-pravastatin [extracellular] ⇌ 3-alpha-iso-pravastatin [boundary]

541. exchange reaction of 3-keto-5,6,-dihydroxy-pravastatin in hepatic vein
   3-keto-5,6,-dihydroxy-pravastatin [extracellular] ⇌ 3-keto-5,6,-dihydroxy-pravastatin [boundary]

542. exchange reaction of 5,6-epoxy-3-alpha-iso-pravastatin in hepatic vein
   5,6-epoxy-3-alpha-iso-pravastatin [extracellular] ⇌ 5,6-epoxy-3-alpha-iso-pravastatin [boundary]

543. exchange reaction for 6-epi-pravastatin in portal blood
   6-epipravastatin [extracellular] ⇌ 6-epipravastatin [boundary]

544. exchange reaction of 7-hydroxy-3-alpha-iso-pravastatin in hepatic vein
   7-hydroxy-3-alpha-iso-pravastatin [extracellular] ⇌ 7-hydroxy-3-alpha-iso-pravastatin [boundary]

545. exchange reaction for acetaminophen in small intestinal lumen
   acetaminophen/paracetamol [extracellular] ⇌ acetaminophen/paracetamol [boundary]

546. exchange reaction for acetaminophen-glucuronide-conjugate in portal blood
   Acetaminophen glucuronide [extracellular] ⇌ Acetaminophen glucuronide [boundary]

547. exchange reaction for acetaminophen-glutathione-conjugate in intestinal lumen
   acetaminophen-glutathione-conjugate [extracellular] ⇌ acetaminophen-glutathione-conjugate [boundary]

548. exchange reaction for allopurinol in intestinal lumen
   allopurinol [extracellular] ⇌ allopurinol [boundary]

549. exchange reaction for atorvastatin in intestinal lumen
   atorvastatin-acid [extracellular] ⇌ atorvastatin-acid [boundary]

550. exchange reaction for cerivastatin in intestinal lumen
   cerivastatin [extracellular] ⇌ cerivastatin [boundary]

551. exchange reaction for cerivastatin-M1 in hepatic vein
   cerivastatin-M1 [extracellular] ⇌ cerivastatin-M1 [boundary]

552. exchange reaction for cerivastatin-M23 in hepatic vein
   cerivastatin-M23 [extracellular] ⇌ cerivastatin-M23 [boundary]

553. exchange reaction for cerivastatin-M24 in hepatic vein
   cerivastatin-M24 [extracellular] ⇌ cerivastatin-M24 [boundary]

554. exchange reaction of desacyl dehydro-pravastatin in hepatic vein
   desacyl dehydro-pravastatin [extracellular] ⇌ desacyl dehydro-pravastatin [boundary]

555. exchange reaction for fluvastatin in intestinal lumen
   fluvastatin [extracellular] ⇌ fluvastatin [boundary]

556. exchange reaction for ibuprofen_R in intestinal lumen
   ibuprofen-R [extracellular] ⇌ ibuprofen-R [boundary]

557. exchange reaction for losartan in intestinal lumen
   Losartan [extracellular] ⇌ Losartan [boundary]

558. exchange reaction for acetaminophen-mercapturate-conjugate in portal blood
   acetaminophen-mercapturate-conjugate/N-acetyl-cysteine-acetaminophen [extracellular] ⇌ acetaminophen-mercapturate-conjugate/N-acetyl-cysteine-acetaminophen [boundary]

559. exchange reaction for pitavastatin in intestinal lumen
   pitavastatin [extracellular] ⇌ pitavastatin [boundary]

560. exchange reaction for pravastatin in intestinal lumen
   pravastatin [extracellular] ⇌ pravastatin [boundary]

561. exchange reaction of pravastatin glucuronide in hepatic vein
   pravastatin glucuronide [extracellular] ⇌ pravastatin glucuronide [boundary]

562. exchange reaction for rosuvastatin in intestinal lumen
   rosuvastatin [extracellular] ⇌ rosuvastatin [boundary]

563. exchange reaction for acetaminophen-sulphate in hepatic vein
   sulphate-conjugate-acetaminophen [extracellular] ⇌ sulphate-conjugate-acetaminophen [boundary]

564. exchange reaction of triol metabolite of pravastatin in hepatic vein
   triol metabolite of pravastatin [extracellular] ⇌ triol metabolite of pravastatin [boundary]

565. EX_M02956[e]
   TAG-chylomicron pool [extracellular] ⇌ TAG-chylomicron pool [boundary]

566. EX_M00234[e]
   1,2-diacylglycerol-chylomicron pool [extracellular] ⇌ 1,2-diacylglycerol-chylomicron pool [boundary]

567. EX_M01807[e]
   fatty acid-chylomicron pool [extracellular] ⇌ fatty acid-chylomicron pool [boundary]

568. EX_M00503[e]
   1-acylglycerol-chylomicron pool [extracellular] ⇌ 1-acylglycerol-chylomicron pool [boundary]

569. EX_M00510[e]
   1-acylglycerol-VLDL pool [extracellular] ⇌ 1-acylglycerol-VLDL pool [boundary]

570. EX_M00003[e]
   (10Z)-heptadecenoic acid [extracellular] ⇌ (10Z)-heptadecenoic acid [boundary]

571. EX_M00008[e]
   (11Z,14Z)-eicosadienoic acid [extracellular] ⇌ (11Z,14Z)-eicosadienoic acid [boundary]

572. EX_M00010[e]
   (11Z,14Z,17Z)-eicosatrienoic acid [extracellular] ⇌ (11Z,14Z,17Z)-eicosatrienoic acid [boundary]

573. EX_M00017[e]
   (13Z)-eicosenoic acid [extracellular] ⇌ (13Z)-eicosenoic acid [boundary]

574. EX_M00019[e]
   (13Z)-octadecenoic acid [extracellular] ⇌ (13Z)-octadecenoic acid [boundary]

575. EX_M00021[e]
   (13Z,16Z)-docosadienoic acid [extracellular] ⇌ (13Z,16Z)-docosadienoic acid [boundary]

576. EX_M00115[e]
   (7Z)-octadecenoic acid [extracellular] ⇌ (7Z)-octadecenoic acid [boundary]

577. EX_M00117[e]
   (7Z)-tetradecenoic acid [extracellular] ⇌ (7Z)-tetradecenoic acid [boundary]

578. EX_M00260[e]
   10,13,16,19-docosatetraenoic acid [extracellular] ⇌ 10,13,16,19-docosatetraenoic acid [boundary]

579. EX_M00265[e]
   10,13,16-docosatriynoic acid [extracellular] ⇌ 10,13,16-docosatriynoic acid [boundary]

580. EX_M00315[e]
   12,15,18,21-tetracosatetraenoic acid [extracellular] ⇌ 12,15,18,21-tetracosatetraenoic acid [boundary]

581. EX_M00341[e]
   13,16,19-docosatrienoic acid [extracellular] ⇌ 13,16,19-docosatrienoic acid [boundary]

582. EX_M01197[e]
   7-palmitoleic acid [extracellular] ⇌ 7-palmitoleic acid [boundary]

583. EX_M01207[e]
   8,11-eicosadienoic acid [extracellular] ⇌ 8,11-eicosadienoic acid [boundary]

584. EX_M01235[e]
   9-eicosenoic acid [extracellular] ⇌ 9-eicosenoic acid [boundary]

585. EX_M01238[e]
   9-heptadecylenic acid [extracellular] ⇌ 9-heptadecylenic acid [boundary]

586. EX_M01582[e]
   cis-cetoleic acid [extracellular] ⇌ cis-cetoleic acid [boundary]

587. EX_M02053[e]
   henicosanoic acid [extracellular] ⇌ henicosanoic acid [boundary]

588. EX_M02457[e]
   mead acid [extracellular] ⇌ mead acid [boundary]

589. EX_M02613[e]
   nonadecylic acid [extracellular] ⇌ nonadecylic acid [boundary]

590. EX_M02745[e]
   physeteric acid [extracellular] ⇌ physeteric acid [boundary]

591. EX_M03045[e]
   tricosanoic acid [extracellular] ⇌ tricosanoic acid [boundary]

592. EX_M03051[e]
   tridecylic acid [extracellular] ⇌ tridecylic acid [boundary]

593. EX_M03153[e]
   ximenic acid [extracellular] ⇌ ximenic acid [boundary]

594. EX_h2co3[e]
   carbonate [extracellular] ⇌ carbonate [boundary]

595. EX_M02035[e]
   guanidine [extracellular] ⇌ guanidine [boundary]

596. EX_M02467[e]
   metformin [extracellular] ⇌ metformin [boundary]

597. HMR_10024
   biomass [extracellular] ⇌ biomass [boundary]

598. Exchange of 20-hydroxy-arachidonate
   20-hydroxy-arachidonate [extracellular] ⇌ 20-hydroxy-arachidonate [boundary]

599. Exchange of chenodiol
   chenodiol [extracellular] ⇌ chenodiol [boundary]

600. Exchange of LacCer pool
   LacCer pool [extracellular] ⇌ LacCer pool [boundary]

601. 1,2-diacylglycerol-LD-PC pool exchange
   1,2-diacylglycerol-LD-PC pool [extracellular] ⇌ 1,2-diacylglycerol-LD-PC pool [boundary]

Subsystem: Exchange/demand reactions